One subsystem of KBase model GCF_001278055.1, a genome-scale metabolic model of Desulfuromonas soudanensis: 28 reactions and 29 genes.
The model file names no subsystems; reactions are grouped by the subsystem or pathway that their identifiers have in BiGG, VMH, KEGG or MetaCyc, so a group may be only a fragment of its pathway.

1. ATP:CMP phosphotransferase, EC 2.7.4.14, 2.7.4.25
   ATP + CMP + H+ ⇌ ADP + CDP  (cytosol)
   Genes: DSOUD_RS06800 and DSOUD_RS13230

2. ATP:CDP phosphotransferase, EC 2.7.4.6
   ATP + CDP ⇌ ADP + CTP  (cytosol)
   Genes: DSOUD_RS05875

3. 2'-Deoxyuridine 5'-triphosphate:oxydized-thioredoxin 2'-oxidoreductase, EC 1.17.4.2
   CTP + trdrd → H2O + dCTP + trdox  (cytosol)
   Genes: DSOUD_RS03170

4. ATP:dCDP phosphotransferase, EC 2.7.4.6
   ATP + dCDP ⇌ ADP + dCTP  (cytosol)
   Genes: DSOUD_RS05875

5. NADPH:oxidized-thioredoxin oxidoreductase, EC 1.6.4.5, 1.8.1.9
   NADPH + H+ + trdox ⇌ NADP + trdrd  (cytosol)
   Genes: DSOUD_RS09150 and DSOUD_RS00800 and DSOUD_RS15385

6. 2'-Deoxyuridine 5'-triphosphate:oxydized-thioredoxin 2'-oxidoreductase, EC 1.17.4.2
   UTP + trdrd → H2O + dUTP + trdox  (cytosol)
   Genes: DSOUD_RS03170

7. ATP:dUDP phosphotransferase, EC 2.7.4.6
   ATP + dUDP ⇌ ADP + dUTP  (cytosol)
   Genes: DSOUD_RS05875

8. dUTP nucleotidohydrolase, EC 3.6.1.19, 3.6.1.23
   H2O + dUTP → PPi + 2 H+ + dUMP  (cytosol)
   Genes: DSOUD_RS08645

9. 2'-Deoxyuridine 5'-monophosphate phosphohydrolase, EC 3.1.3.5
   H2O + dUMP → Phosphate + Deoxyuridine  (cytosol)
   Genes: DSOUD_RS09565

10. deoxyuridine:orthophosphate 2-deoxy-D-ribosyltransferase, EC 2.4.2.1, 2.4.2.23, 2.4.2.3
   Phosphate + Deoxyuridine ⇌ Uracil + deoxyribose-1-phosphate  (cytosol)
   Genes: DSOUD_RS08290 and DSOUD_RS05910

11. uracil hydro-lyase (adding D-ribose 5-phosphate;pseudouridine-5'-phosphate-forming), EC 3.2.-.-, 4.2.1.70
   Uracil + ribose-5-phosphate → H2O + Pseudouridine 5'-phosphate  (cytosol)
   Genes: (DSOUD_RS06655 and DSOUD_RS08625) or (DSOUD_RS08340 and DSOUD_RS12555 and DSOUD_RS15270 and DSOUD_RS06825)

12. UMP:diphosphate phospho-alpha-D-ribosyltransferase, EC 2.4.2.9
   Uracil + PRPP → PPi + H+ + UMP  (cytosol)
   Genes: DSOUD_RS09180 and DSOUD_RS04765

13. ATP:UMP phosphotransferase, EC 2.7.4.14, 2.7.4.22, 2.7.4.4
   ATP + H+ + UMP → ADP + UDP  (cytosol)

14. 5,10-methylenetetrahydrofolate,NADPH:dUMP C-methyltransferase, EC 2.1.1.148
   5-10-Methylenetetrahydrofolate + dUMP + FADH2 → FAD + H+ + Tetrahydrofolate + dTMP  (cytosol)

15. ATP:dTMP phosphotransferase, EC 2.7.4.12, 2.7.4.13, 2.7.4.9
   ATP + H+ + dTMP ⇌ ADP + dTDP  (cytosol)
   Genes: DSOUD_RS09480

16. ATP:dTDP phosphotransferase, EC 2.7.4.6
   ATP + dTDP ⇌ ADP + TTP  (cytosol)
   Genes: DSOUD_RS05875

17. UTP:ammonia ligase(ADP-forming), EC 6.3.4.2
   ATP + NH3 + UTP ⇌ ADP + Phosphate + CTP + 2 H+  (cytosol)
   Genes: DSOUD_RS06370

18. ATP:dCMP phosphotransferase, EC 2.7.4.14, 2.7.4.25
   ATP + H+ + dCMP ⇌ ADP + dCDP  (cytosol)
   Genes: DSOUD_RS06800 and DSOUD_RS13230

19. dCMP aminohydrolase, EC 3.5.4.12
   H2O + H+ + dCMP → NH3 + dUMP  (cytosol)
   Genes: DSOUD_RS09925

20. Orotidine-5'-phosphate:diphosphate phospho-alpha-D-ribosyl-transferase, EC 2.4.2.10
   PRPP + Orotate → PPi + H+ + Orotidylic acid  (cytosol)
   Genes: DSOUD_RS08720

21. orotidine-5'-phosphate carboxy-lyase (UMP-forming), EC 4.1.1.23
   H+ + Orotidylic acid → CO2 + UMP  (cytosol)
   Genes: DSOUD_RS14060

22. (S)-Dihydroorotate amidohydrolase, EC 3.5.2.3
   H2O + S-Dihydroorotate ⇌ H+ + N-Carbamoyl-L-aspartate  (cytosol)
   Genes: DSOUD_RS09190

23. ITP:cytidine 5'-phosphotransferase, EC 2.7.1.48
   ITP + Cytidine ⇌ CMP + H+ + IDP  (cytosol)
   Genes: DSOUD_RS06800 and DSOUD_RS13230

24. P1,P4-bis(5'-uridyl)-tetraphosphate uridylohydrolase, EC 3.6.1.17
   H2O + UppppU → UTP + H+ + UMP  (cytosol)
   Genes: DSOUD_RS10015

25. UTP:L-glutamine amido-ligase (ADP-forming), EC 6.3.4.2
   H2O + ATP + L-Glutamine + UTP → ADP + Phosphate + L-Glutamate + CTP + 2 H+  (cytosol)
   Genes: DSOUD_RS06370

26. ATP:UDP phosphotransferase, EC 2.7.4.6
   ATP + UDP ⇌ ADP + UTP  (cytosol)
   Genes: DSOUD_RS05875

27. hydrogen-carbonate:L-glutamine amido-ligase (ADP-forming, carbamate-phosphorylating), EC 6.3.5.5
   H2O + 2 ATP + L-Glutamine + H2CO3 → 2 ADP + Phosphate + L-Glutamate + 2 H+ + Carbamoylphosphate  (cytosol)
   Genes: DSOUD_RS09195 and DSOUD_RS09200

28. Carbamoyl-phosphate:L-aspartate carbamoyltransferase, EC 2.1.3.2
   L-Aspartate + Carbamoylphosphate → Phosphate + H+ + N-Carbamoyl-L-aspartate  (cytosol)
   Genes: DSOUD_RS09185

Genes: DSOUD_RS06800, DSOUD_RS13230, DSOUD_RS05875, DSOUD_RS03170, DSOUD_RS14060, DSOUD_RS09925, DSOUD_RS08720, DSOUD_RS09190, DSOUD_RS06655, DSOUD_RS08625, DSOUD_RS08340, DSOUD_RS12555, DSOUD_RS15270, DSOUD_RS06825, DSOUD_RS09180, DSOUD_RS04765, DSOUD_RS06370, DSOUD_RS09185, DSOUD_RS10015, DSOUD_RS09195, DSOUD_RS09200, DSOUD_RS09565, DSOUD_RS08290, DSOUD_RS05910, DSOUD_RS08645, DSOUD_RS09480, DSOUD_RS09150, DSOUD_RS00800, DSOUD_RS15385

Subsystem: Pyrimidine metabolism